Cholesterol metabolism in Acinetobacter baumannii TCDC AB0715
Subsystem of AGORA2 Acinetobacter baumannii TCDC AB0715, a genome-scale metabolic model of Acinetobacter baumannii TCDC AB0715, version 2.01. It holds 3 reactions and 2 genes.

- Dimethylallyl diphosphate + Isopentenyl diphosphate → Geranyl diphosphate + Diphosphate in the cytosol. Dimethylallyltranstransferase (EC 2.5.1.1), encoded by unknown genes and Acinetobacter_baumannii_TCDC_AB0715__.RAST.CDS.3383.
- Geranyl diphosphate + Isopentenyl diphosphate → Farnesyl diphosphate + Diphosphate in the cytosol. Geranyltranstransferase (EC 2.5.1.10), encoded by Acinetobacter_baumannii_TCDC_AB0715__.RAST.CDS.3383 and unknown genes.
- Farnesyl diphosphate + Isopentenyl diphosphate → Diphosphate + trans,trans,cis-Geranylgeranyl diphosphate in the cytosol. Farnesyltranstransferase (Trans, Trans, Cis-Geranylgeranyl Diphosphate-Generating) (EC 2.5.1.-), encoded by Acinetobacter_baumannii_TCDC_AB0715__.RAST.CDS.2409.